Exchange and demand reactions in Saccharomyces cerevisiae S288C (part 3 of 4)
Subsystem of modelSCE_Hemoglobin (edkerk/pcSecYeastSpecies), a genome-scale metabolic model of Saccharomyces cerevisiae S288C. It holds 6716 reactions.

Boundary reactions, cytoplasm, leaves the system: r_3106_complex; r_3107_complex; r_3108_complex; r_3109_complex; r_3110_complex; r_3111_complex; r_3112_1_complex; r_3112_2_complex; r_3113_1_complex; r_3113_2_complex; r_3114_1_complex; r_3114_2_complex; r_3115_1_complex; r_3115_2_complex; r_3116_1_complex; r_3116_2_complex; r_3117_1_complex; r_3117_2_complex; r_3118_1_complex; r_3118_2_complex; r_3119_1_complex; r_3119_2_complex; r_3120_1_complex; r_3120_2_complex; r_3120_3_complex; r_3121_1_complex; r_3121_2_complex; r_3121_3_complex; r_3122_1_complex; r_3122_2_complex; r_3122_3_complex; r_3123_1_complex; r_3123_2_complex; r_3123_3_complex; r_3124_1_complex; r_3124_2_complex; r_3124_3_complex; r_3125_1_complex; r_3125_2_complex; r_3125_3_complex; r_3126_1_complex; r_3126_2_complex; r_3126_3_complex; r_3127_1_complex; r_3127_2_complex; r_3127_3_complex; r_3128_complex; r_3129_complex; r_3130_complex; r_3131_complex; r_3132_complex; r_3133_complex; r_3134_complex; r_3135_complex; r_3136_complex; r_3137_complex; r_3138_complex; r_3139_complex; r_3140_complex; r_3141_complex; r_3142_complex; r_3143_complex; r_3144_1_complex; r_3144_2_complex; r_3145_1_complex; r_3145_2_complex; r_3146_1_complex; r_3146_2_complex; r_3147_1_complex; r_3147_2_complex; r_3148_1_complex; r_3148_2_complex; r_3149_1_complex; r_3149_2_complex; r_3150_1_complex; r_3150_2_complex; r_3151_1_complex; r_3151_2_complex; r_3152_1_complex; r_3152_2_complex; r_3153_1_complex; r_3153_2_complex; r_3154_1_complex; r_3154_2_complex; r_3155_1_complex; r_3155_2_complex; r_3156_1_complex; r_3156_2_complex; r_3157_1_complex; r_3157_2_complex; r_3158_1_complex; r_3158_2_complex; r_3159_1_complex; r_3159_2_complex; r_3160_complex; r_3161_complex; r_3162_complex; r_3163_complex; r_3164_complex; r_3165_complex; r_3166_complex; r_3167_complex; r_3168_complex; r_3169_complex; r_3170_complex; r_3171_complex; r_3172_complex; r_3173_complex; r_3174_complex; r_3175_complex; r_3176_1_complex; r_3176_2_complex; r_3177_1_complex; r_3177_2_complex; r_3178_1_complex; r_3178_2_complex; r_3179_1_complex; r_3179_2_complex; r_3180_1_complex; r_3180_2_complex; r_3181_1_complex; r_3181_2_complex; r_3182_1_complex; r_3182_2_complex; r_3183_1_complex; r_3183_2_complex; r_3184_1_complex; r_3184_2_complex; r_3185_1_complex; r_3185_2_complex; r_3186_1_complex; r_3186_2_complex; r_3187_1_complex; r_3187_2_complex; r_3188_1_complex; r_3188_2_complex; r_3189_1_complex; r_3189_2_complex; r_3190_1_complex; r_3190_2_complex; r_3191_1_complex; r_3191_2_complex; r_3192_1_complex; r_3192_2_complex; r_3192_3_complex; r_3193_1_complex; r_3193_2_complex; r_3193_3_complex; r_3194_1_complex; r_3194_2_complex.
Boundary reactions, cytoplasm, leaves the system: r_3194_3_complex; r_3195_1_complex; r_3195_2_complex; r_3195_3_complex; r_3196_1_complex; r_3196_2_complex; r_3196_3_complex; r_3197_1_complex; r_3197_2_complex; r_3197_3_complex; r_3198_1_complex; r_3198_2_complex; r_3198_3_complex; r_3199_1_complex; r_3199_2_complex; r_3199_3_complex; r_3200_1_complex; r_3200_2_complex; r_3200_3_complex; r_3201_1_complex; r_3201_2_complex; r_3201_3_complex; r_3202_1_complex; r_3202_2_complex; r_3202_3_complex; r_3203_1_complex; r_3203_2_complex; r_3203_3_complex; r_3204_1_complex; r_3204_2_complex; r_3204_3_complex; r_3205_1_complex; r_3205_2_complex; r_3205_3_complex; r_3206_1_complex; r_3206_2_complex; r_3206_3_complex; r_3207_1_complex; r_3207_2_complex; r_3207_3_complex; r_3208_complex; r_3209_complex; r_3210_complex; r_3211_complex; r_3212_complex; r_3213_complex; r_3214_complex; r_3215_complex; r_3216_complex; r_3217_complex; r_3218_complex; r_3219_complex; r_3220_complex; r_3221_complex; r_3222_complex; r_3223_complex; r_3224_complex; r_3225_complex; r_3226_complex; r_3227_complex; r_3228_complex; r_3229_complex; r_3230_complex; r_3231_complex; r_3232_complex; r_3233_complex; r_3234_complex; r_3235_complex; r_3236_complex; r_3237_complex; r_3238_complex; r_3239_complex; r_3240_complex; r_3241_complex; r_3242_complex; r_3243_complex; r_3244_complex; r_3245_complex; r_3246_complex; r_3247_complex; r_3248_complex; r_3249_complex; r_3250_complex; r_3251_complex; r_3252_1_complex; r_3252_2_complex; r_3253_1_complex; r_3253_2_complex; r_3254_complex; r_3255_complex; r_3256_complex; r_3257_complex; r_3258_complex; r_3259_complex; r_3260_complex; r_3261_complex; r_3262_complex; r_3263_complex; r_3264_1_complex; r_3264_2_complex; r_3264_3_complex; r_3264_4_complex; r_3264_5_complex; r_3265_1_complex; r_3265_2_complex; r_3265_3_complex; r_3265_4_complex; r_3266_1_complex; r_3266_2_complex; r_3266_3_complex; r_3266_4_complex; r_3267_1_complex; r_3267_2_complex; r_3267_3_complex; r_3267_4_complex; r_3268_1_complex; r_3268_2_complex; r_3268_3_complex; r_3268_4_complex; r_3269_1_complex; r_3269_2_complex; r_3269_3_complex; r_3269_4_complex; r_3270_1_complex; r_3270_2_complex; r_3270_3_complex; r_3270_4_complex; r_3271_1_complex; r_3271_2_complex; r_3271_3_complex; r_3271_4_complex; r_3272_1_complex; r_3272_2_complex; r_3272_3_complex; r_3272_4_complex; r_3273_1_complex; r_3273_2_complex; r_3273_3_complex; r_3273_4_complex; r_3274_1_complex; r_3274_2_complex; r_3274_3_complex; r_3274_4_complex; r_3275_1_complex; r_3275_2_complex; r_3275_3_complex; r_3275_4_complex; r_3276_1_complex; r_3276_2_complex; r_3276_3_complex.
Boundary reactions, cytoplasm, leaves the system: r_3276_4_complex; r_3277_1_complex; r_3277_2_complex; r_3277_3_complex; r_3277_4_complex; r_3278_1_complex; r_3278_2_complex; r_3278_3_complex; r_3278_4_complex; r_3279_1_complex; r_3279_2_complex; r_3279_3_complex; r_3279_4_complex; r_3280_1_complex; r_3280_2_complex; r_3280_3_complex; r_3280_4_complex; r_3281_1_complex; r_3281_2_complex; r_3281_3_complex; r_3281_4_complex; r_3282_1_complex; r_3282_2_complex; r_3282_3_complex; r_3282_4_complex; r_3283_1_complex; r_3283_2_complex; r_3283_3_complex; r_3283_4_complex; r_3284_1_complex; r_3284_2_complex; r_3284_3_complex; r_3284_4_complex; r_3285_1_complex; r_3285_2_complex; r_3285_3_complex; r_3285_4_complex; r_3286_1_complex; r_3286_2_complex; r_3286_3_complex; r_3286_4_complex; r_3287_1_complex; r_3287_2_complex; r_3287_3_complex; r_3287_4_complex; r_3288_1_complex; r_3288_2_complex; r_3288_3_complex; r_3288_4_complex; r_3289_1_complex; r_3289_2_complex; r_3289_3_complex; r_3289_4_complex; r_3290_1_complex; r_3290_2_complex; r_3290_3_complex; r_3290_4_complex; r_3291_1_complex; r_3291_2_complex; r_3291_3_complex; r_3291_4_complex; r_3292_1_complex; r_3292_2_complex; r_3292_3_complex; r_3292_4_complex; r_3293_1_complex; r_3293_2_complex; r_3293_3_complex; r_3293_4_complex; r_3294_1_complex; r_3294_2_complex; r_3294_3_complex; r_3294_4_complex; r_3295_1_complex; r_3295_2_complex; r_3295_3_complex; r_3295_4_complex; r_3296_complex; r_3297_1_complex; r_3297_2_complex; r_3298_complex; r_3299_complex; r_3300_complex; r_3301_complex; r_3302_complex; r_3303_complex; r_3304_complex; r_3305_complex; r_3306_complex; r_3307_complex; r_3308_complex; r_3309_complex; r_3310_complex; r_3311_complex; r_3312_complex; r_3313_complex; r_3314_complex; r_3315_complex; r_3316_complex; r_3317_complex; r_3318_complex; r_3319_complex; r_3320_complex; r_3321_complex; r_3322_complex; r_3323_complex; r_3324_complex; r_3325_complex; r_3326_complex; r_3327_complex; r_3328_complex; r_3329_complex; r_3330_complex; r_3331_complex; r_3348_complex; r_3349_complex; r_3350_complex; r_3351_complex; r_3352_complex; r_3353_complex; r_3354_complex; r_3355_complex; r_3356_complex; r_3357_complex; r_3358_complex; r_3359_complex; r_3360_complex; r_3361_complex; r_3362_complex; r_3363_complex; r_3364_complex; r_3365_complex; r_3366_complex; r_3367_complex; r_3368_complex; r_3369_complex; r_3370_complex; r_3371_complex; r_3372_complex; r_3373_complex; r_3374_complex; r_3375_complex; r_3376_complex; r_3377_complex; r_3378_complex; r_3379_complex; r_3380_complex; r_3381_complex; r_3382_complex; r_3383_complex.
Boundary reactions, cytoplasm, leaves the system: r_3384_complex; r_3385_complex; r_3386_complex; r_3387_complex; r_3388_complex; r_3389_complex; r_3390_complex; r_3391_complex; r_3392_complex; r_3393_complex; r_3394_complex; r_3395_complex; r_3396_complex; r_3397_complex; r_3398_complex; r_3399_complex; r_3400_complex; r_3401_complex; r_3402_complex; r_3403_complex; r_3404_complex; r_3405_complex; r_3406_complex; r_3407_complex; r_3408_complex; r_3409_complex; r_3410_complex; r_3411_complex; r_3412_complex; r_3413_complex; r_3414_complex; r_3415_complex; r_3416_complex; r_3417_complex; r_3418_complex; r_3419_complex; r_3420_complex; r_3421_complex; r_3422_complex; r_3423_complex; r_3424_complex; r_3425_complex; r_3426_complex; r_3427_complex; r_3428_complex; r_3429_complex; r_3430_complex; r_3431_complex; r_3432_complex; r_3433_complex; r_3434_complex; r_3435_complex; r_3436_complex; r_3437_complex; r_3438_complex; r_3439_complex; r_3440_complex; r_3441_complex; r_3442_complex; r_3443_complex; r_3444_complex; r_3445_complex; r_3446_complex; r_3447_complex; r_3448_complex; r_3449_complex; r_3450_complex; r_3451_complex; r_3452_complex; r_3453_complex; r_3454_complex; r_3455_complex; r_3456_complex; r_3457_complex; r_3458_complex; r_3459_complex; r_3460_complex; r_3461_complex; r_3462_complex; r_3463_complex; r_3464_complex; r_3465_complex; r_3466_complex; r_3467_complex; r_3468_complex; r_3469_complex; r_3470_complex; r_3471_complex; r_3472_complex; r_3473_complex; r_3474_complex; r_3475_complex; r_3476_complex; r_3477_complex; r_3478_complex; r_3479_complex; r_3480_complex; r_3481_complex; r_3482_complex; r_3483_complex; r_3484_complex; r_3485_complex; r_3486_complex; r_3487_complex; r_3488_complex; r_3489_complex; r_3490_complex; r_3491_complex; r_3492_complex; r_3493_complex; r_3494_complex; r_3495_complex; r_3496_complex; r_3497_complex; r_3498_complex; r_3499_complex; r_3500_complex; r_3501_complex; r_3502_complex; r_3503_complex; r_3504_complex; r_3505_complex; r_3506_complex; r_3507_complex; r_3526_1_fwd_complex; r_3526_1_rvs_complex; r_3526_2_fwd_complex; r_3526_2_rvs_complex; r_3545_fwd_complex; r_3545_rvs_complex; r_3604_1_fwd_complex; r_3604_1_rvs_complex; r_3604_2_fwd_complex; r_3604_2_rvs_complex; r_3604_3_fwd_complex; r_3604_3_rvs_complex; r_3605_1_fwd_complex; r_3605_1_rvs_complex; r_3605_2_fwd_complex; r_3605_2_rvs_complex; r_3605_3_fwd_complex; r_3605_3_rvs_complex; r_3606_fwd_complex; r_3606_rvs_complex; r_3607_fwd_complex; r_3607_rvs_complex; r_3649_fwd_complex; r_3649_rvs_complex; r_3680_fwd_complex; r_3680_rvs_complex.
Boundary reactions, cytoplasm, leaves the system: r_3813_1_fwd_complex; r_3813_1_rvs_complex; r_3813_2_fwd_complex; r_3813_2_rvs_complex; r_3814_1_fwd_complex; r_3814_1_rvs_complex; r_3814_2_fwd_complex; r_3814_2_rvs_complex; r_3815_1_fwd_complex; r_3815_1_rvs_complex; r_3815_2_fwd_complex; r_3815_2_rvs_complex; r_3816_1_fwd_complex; r_3816_1_rvs_complex; r_3816_2_fwd_complex; r_3816_2_rvs_complex; r_3817_1_fwd_complex; r_3817_1_rvs_complex; r_3817_2_fwd_complex; r_3817_2_rvs_complex; r_3818_1_fwd_complex; r_3818_1_rvs_complex; r_3818_2_fwd_complex; r_3818_2_rvs_complex; r_3819_1_fwd_complex; r_3819_1_rvs_complex; r_3819_2_fwd_complex; r_3819_2_rvs_complex; r_3820_1_fwd_complex; r_3820_1_rvs_complex; r_3820_2_fwd_complex; r_3820_2_rvs_complex; r_3821_fwd_complex; r_3821_rvs_complex; r_3822_fwd_complex; r_3822_rvs_complex; r_3823_fwd_complex; r_3823_rvs_complex; r_3824_fwd_complex; r_3824_rvs_complex; r_3825_fwd_complex; r_3825_rvs_complex; r_3826_fwd_complex; r_3826_rvs_complex; r_3827_fwd_complex; r_3827_rvs_complex; r_3828_fwd_complex; r_3828_rvs_complex; r_3885_fwd_complex; r_3885_rvs_complex; r_3886_fwd_complex; r_3886_rvs_complex; r_3887_fwd_complex; r_3887_rvs_complex; r_3888_fwd_complex; r_3888_rvs_complex; r_3889_fwd_complex; r_3889_rvs_complex; r_3890_fwd_complex; r_3890_rvs_complex; r_3891_fwd_complex; r_3891_rvs_complex; r_3892_fwd_complex; r_3892_rvs_complex; r_3893_fwd_complex; r_3893_rvs_complex; r_3894_fwd_complex; r_3894_rvs_complex; r_3895_fwd_complex; r_3895_rvs_complex; r_3896_fwd_complex; r_3896_rvs_complex; r_3897_fwd_complex; r_3897_rvs_complex; r_3898_fwd_complex; r_3898_rvs_complex; r_3899_fwd_complex; r_3899_rvs_complex; r_3900_fwd_complex; r_3900_rvs_complex; r_3959_fwd_complex; r_3959_rvs_complex; r_3960_fwd_complex; r_3960_rvs_complex; r_3961_1_fwd_complex; r_3961_1_rvs_complex; r_3961_2_fwd_complex; r_3961_2_rvs_complex; r_3961_3_fwd_complex; r_3961_3_rvs_complex; r_4039_fwd_complex; r_4039_rvs_complex; r_4042_complex; r_4045_complex; r_4152_1_fwd_complex; r_4152_1_rvs_complex; r_4152_2_fwd_complex; r_4152_2_rvs_complex; r_4153_fwd_complex; r_4153_rvs_complex; r_4154_fwd_complex; r_4154_rvs_complex; r_4155_complex; r_4156_1_fwd_complex; r_4156_1_rvs_complex; r_4156_2_fwd_complex; r_4156_2_rvs_complex; r_4157_1_fwd_complex; r_4157_1_rvs_complex; r_4157_2_fwd_complex; r_4157_2_rvs_complex; r_4158_fwd_complex; r_4158_rvs_complex; r_4159_fwd_complex; r_4159_rvs_complex; r_4160_fwd_complex; r_4160_rvs_complex; r_4161_1_fwd_complex; r_4161_1_rvs_complex; r_4161_2_fwd_complex; r_4161_2_rvs_complex; r_4162_1_fwd_complex; r_4162_1_rvs_complex; r_4162_2_fwd_complex; r_4162_2_rvs_complex; r_4163_1_fwd_complex; r_4163_1_rvs_complex; r_4163_2_fwd_complex; r_4163_2_rvs_complex; r_4164_fwd_complex; r_4164_rvs_complex; r_4165_fwd_complex; r_4165_rvs_complex; r_4166_fwd_complex; r_4166_rvs_complex; r_4167_fwd_complex; r_4167_rvs_complex; r_4168_1_fwd_complex; r_4168_1_rvs_complex; r_4168_2_fwd_complex; r_4168_2_rvs_complex; r_4169_1_fwd_complex; r_4169_1_rvs_complex; r_4169_2_fwd_complex; r_4169_2_rvs_complex; r_4170_fwd_complex; r_4170_rvs_complex; r_4171_complex; r_4172_complex; r_4173_fwd_complex.
Boundary reactions, cytoplasm, leaves the system: r_4173_rvs_complex; r_4174_fwd_complex; r_4174_rvs_complex; r_4175_1_fwd_complex; r_4175_1_rvs_complex; r_4175_2_fwd_complex; r_4175_2_rvs_complex; r_4175_3_fwd_complex; r_4175_3_rvs_complex; r_4175_4_fwd_complex; r_4175_4_rvs_complex; r_4175_5_fwd_complex; r_4175_5_rvs_complex; r_4175_6_fwd_complex; r_4175_6_rvs_complex; r_4176_1_fwd_complex; r_4176_1_rvs_complex; r_4176_2_fwd_complex; r_4176_2_rvs_complex; r_4176_3_fwd_complex; r_4176_3_rvs_complex; r_4176_4_fwd_complex; r_4176_4_rvs_complex; r_4176_5_fwd_complex; r_4176_5_rvs_complex; r_4176_6_fwd_complex; r_4176_6_rvs_complex; r_4177_1_fwd_complex; r_4177_1_rvs_complex; r_4177_2_fwd_complex; r_4177_2_rvs_complex; r_4177_3_fwd_complex; r_4177_3_rvs_complex; r_4177_4_fwd_complex; r_4177_4_rvs_complex; r_4177_5_fwd_complex; r_4177_5_rvs_complex; r_4177_6_fwd_complex; r_4177_6_rvs_complex; r_4178_1_fwd_complex; r_4178_1_rvs_complex; r_4178_2_fwd_complex; r_4178_2_rvs_complex; r_4178_3_fwd_complex; r_4178_3_rvs_complex; r_4178_4_fwd_complex; r_4178_4_rvs_complex; r_4178_5_fwd_complex; r_4178_5_rvs_complex; r_4178_6_fwd_complex; r_4178_6_rvs_complex; r_4179_1_fwd_complex; r_4179_1_rvs_complex; r_4179_2_fwd_complex; r_4179_2_rvs_complex; r_4179_3_fwd_complex; r_4179_3_rvs_complex; r_4179_4_fwd_complex; r_4179_4_rvs_complex; r_4179_5_fwd_complex; r_4179_5_rvs_complex; r_4179_6_fwd_complex; r_4179_6_rvs_complex; r_4180_1_fwd_complex; r_4180_1_rvs_complex; r_4180_2_fwd_complex; r_4180_2_rvs_complex; r_4180_3_fwd_complex; r_4180_3_rvs_complex; r_4180_4_fwd_complex; r_4180_4_rvs_complex; r_4180_5_fwd_complex; r_4180_5_rvs_complex; r_4180_6_fwd_complex; r_4180_6_rvs_complex; r_4181_fwd_complex; r_4181_rvs_complex; r_4183_1_fwd_complex; r_4183_1_rvs_complex; r_4183_2_fwd_complex; r_4183_2_rvs_complex; r_4184_fwd_complex; r_4184_rvs_complex; r_4185_complex; r_4186_fwd_complex; r_4186_rvs_complex; r_4187_complex; r_4188_complex; r_4189_fwd_complex; r_4189_rvs_complex; r_4190_fwd_complex; r_4190_rvs_complex; r_4191_1_fwd_complex; r_4191_1_rvs_complex; r_4191_2_fwd_complex; r_4191_2_rvs_complex; r_4192_fwd_complex; r_4192_rvs_complex; r_4193_1_fwd_complex; r_4193_1_rvs_complex; r_4193_2_fwd_complex; r_4193_2_rvs_complex; r_4193_3_fwd_complex; r_4193_3_rvs_complex; r_4194_fwd_complex; r_4194_rvs_complex; r_4195_1_fwd_complex; r_4195_1_rvs_complex; r_4195_2_fwd_complex; r_4195_2_rvs_complex; r_4196_1_fwd_complex; r_4196_1_rvs_complex; r_4196_2_fwd_complex; r_4196_2_rvs_complex; r_4197_1_fwd_complex; r_4197_1_rvs_complex; r_4197_2_fwd_complex; r_4197_2_rvs_complex; r_4197_3_fwd_complex; r_4197_3_rvs_complex; r_4198_fwd_complex; r_4198_rvs_complex; r_4199_fwd_complex; r_4199_rvs_complex; r_4200_1_fwd_complex; r_4200_1_rvs_complex; r_4200_2_fwd_complex; r_4200_2_rvs_complex; r_4201_fwd_complex; r_4201_rvs_complex; r_4202_fwd_complex; r_4202_rvs_complex; r_4203_fwd_complex; r_4203_rvs_complex; r_4204_fwd_complex; r_4204_rvs_complex; r_4205_complex; r_4206_fwd_complex; r_4206_rvs_complex; r_4207_fwd_complex; r_4207_rvs_complex; r_4208_fwd_complex; r_4208_rvs_complex; r_4209_fwd_complex; r_4209_rvs_complex; r_4210_1_fwd_complex; r_4210_1_rvs_complex; r_4210_2_fwd_complex; r_4210_2_rvs_complex; r_4211_1_fwd_complex.
Boundary reactions, cytoplasm, leaves the system: r_4211_1_rvs_complex; r_4211_2_fwd_complex; r_4211_2_rvs_complex; r_4212_1_fwd_complex; r_4212_1_rvs_complex; r_4212_2_fwd_complex; r_4212_2_rvs_complex; r_4214_fwd_complex; r_4214_rvs_complex; r_4215_fwd_complex; r_4215_rvs_complex; r_4216_fwd_complex; r_4216_rvs_complex; r_4217_fwd_complex; r_4217_rvs_complex; r_4218_fwd_complex; r_4218_rvs_complex; r_4219_fwd_complex; r_4219_rvs_complex; r_4220_fwd_complex; r_4220_rvs_complex; r_4221_fwd_complex; r_4221_rvs_complex; r_4222_complex; r_4223_fwd_complex; r_4223_rvs_complex; r_4224_1_complex; r_4224_2_complex; r_4224_3_complex; r_4225_1_fwd_complex; r_4225_1_rvs_complex; r_4225_2_fwd_complex; r_4225_2_rvs_complex; r_4226_fwd_complex; r_4226_rvs_complex; r_4227_fwd_complex; r_4227_rvs_complex; r_4228_fwd_complex; r_4228_rvs_complex; r_4229_fwd_complex; r_4229_rvs_complex; r_4230_fwd_complex; r_4230_rvs_complex; r_4231_fwd_complex; r_4231_rvs_complex; r_4232_complex; r_4233_fwd_complex; r_4233_rvs_complex; r_4234_fwd_complex; r_4234_rvs_complex; r_4235_complex; r_4236_1_fwd_complex; r_4236_1_rvs_complex; r_4236_2_fwd_complex; r_4236_2_rvs_complex; r_4236_3_fwd_complex; r_4236_3_rvs_complex; r_4236_4_fwd_complex; r_4236_4_rvs_complex; r_4237_complex; r_4238_complex; r_4239_fwd_complex; r_4239_rvs_complex; r_4240_fwd_complex; r_4240_rvs_complex; r_4241_fwd_complex; r_4241_rvs_complex; r_4242_fwd_complex; r_4242_rvs_complex; r_4243_fwd_complex; r_4243_rvs_complex; r_4244_fwd_complex; r_4244_rvs_complex; r_4245_complex; r_4246_complex; r_4247_complex; r_4248_fwd_complex; r_4248_rvs_complex; r_4249_fwd_complex; r_4249_rvs_complex; r_4250_fwd_complex; r_4250_rvs_complex; r_4251_fwd_complex; r_4251_rvs_complex; r_4252_fwd_complex; r_4252_rvs_complex; r_4253_fwd_complex; r_4253_rvs_complex; r_4254_complex; r_4255_complex; r_4256_complex; r_4258_complex; r_4260_fwd_complex; r_4260_rvs_complex; r_4261_fwd_complex; r_4261_rvs_complex; r_4262_fwd_complex; r_4262_rvs_complex; r_4263_fwd_complex; r_4263_rvs_complex; r_4264_fwd_complex; r_4264_rvs_complex; r_4265_complex; r_4266_complex; r_4267_complex; r_4268_complex; r_4269_fwd_complex; r_4269_rvs_complex; r_4270_fwd_complex; r_4270_rvs_complex; r_4271_1_fwd_complex; r_4271_1_rvs_complex; r_4271_2_fwd_complex; r_4271_2_rvs_complex; r_4272_1_fwd_complex; r_4272_1_rvs_complex; r_4272_2_fwd_complex; r_4272_2_rvs_complex; r_4273_fwd_complex; r_4273_rvs_complex; r_4274_1_fwd_complex; r_4274_1_rvs_complex; r_4274_2_fwd_complex; r_4274_2_rvs_complex; r_4275_1_fwd_complex; r_4275_1_rvs_complex; r_4275_2_fwd_complex; r_4275_2_rvs_complex; r_4275_3_fwd_complex; r_4275_3_rvs_complex; r_4275_4_fwd_complex; r_4275_4_rvs_complex; r_4275_5_fwd_complex; r_4275_5_rvs_complex; r_4275_6_fwd_complex; r_4275_6_rvs_complex; r_4275_7_fwd_complex; r_4275_7_rvs_complex; r_4276_fwd_complex; r_4276_rvs_complex; r_4277_1_fwd_complex; r_4277_1_rvs_complex; r_4277_2_fwd_complex; r_4277_2_rvs_complex; r_4278_complex; r_4279_fwd_complex; r_4279_rvs_complex; r_4280_fwd_complex; r_4280_rvs_complex; r_4281_fwd_complex.
Boundary reactions, cytoplasm, leaves the system: r_4281_rvs_complex; r_4282_complex; r_4283_complex; r_4284_complex; r_4285_complex; r_4286_complex; r_4287_complex; r_4288_fwd_complex; r_4288_rvs_complex; r_4291_fwd_complex; r_4291_rvs_complex; r_4292_fwd_complex; r_4292_rvs_complex; r_4293_complex; r_4294_complex; r_4295_fwd_complex; r_4295_rvs_complex; r_4296_fwd_complex; r_4296_rvs_complex; r_4297_fwd_complex; r_4297_rvs_complex; r_4298_fwd_complex; r_4298_rvs_complex; r_4299_fwd_complex; r_4299_rvs_complex; r_4300_fwd_complex; r_4300_rvs_complex; r_4301_fwd_complex; r_4301_rvs_complex; r_4302_fwd_complex; r_4302_rvs_complex; r_4303_fwd_complex; r_4303_rvs_complex; r_4304_fwd_complex; r_4304_rvs_complex; r_4305_fwd_complex; r_4305_rvs_complex; r_4306_fwd_complex; r_4306_rvs_complex; r_4307_fwd_complex; r_4307_rvs_complex; r_4308_complex; r_4309_complex; r_4310_fwd_complex; r_4310_rvs_complex; r_4311_fwd_complex; r_4311_rvs_complex; r_4312_fwd_complex; r_4312_rvs_complex; r_4313_fwd_complex; r_4313_rvs_complex; r_4314_fwd_complex; r_4314_rvs_complex; r_4315_fwd_complex; r_4315_rvs_complex; r_4316_fwd_complex; r_4316_rvs_complex; r_4317_fwd_complex; r_4317_rvs_complex; r_4318_fwd_complex; r_4318_rvs_complex; r_4319_fwd_complex; r_4319_rvs_complex; r_4320_fwd_complex; r_4320_rvs_complex; r_4321_fwd_complex; r_4321_rvs_complex; r_4322_fwd_complex; r_4322_rvs_complex; r_4323_fwd_complex; r_4323_rvs_complex; r_4324_fwd_complex; r_4324_rvs_complex; r_4325_1_complex; r_4325_2_complex; r_4326_1_fwd_complex; r_4326_1_rvs_complex; r_4326_2_fwd_complex; r_4326_2_rvs_complex; r_4326_3_fwd_complex; r_4326_3_rvs_complex; r_4327_1_fwd_complex; r_4327_1_rvs_complex; r_4327_2_fwd_complex; r_4327_2_rvs_complex; r_4328_fwd_complex; r_4328_rvs_complex; r_4329_fwd_complex; r_4329_rvs_complex; r_4330_fwd_complex; r_4330_rvs_complex; r_4331_1_fwd_complex; r_4331_1_rvs_complex; r_4331_2_fwd_complex; r_4331_2_rvs_complex; r_4332_fwd_complex; r_4332_rvs_complex; r_4333_1_fwd_complex; r_4333_1_rvs_complex; r_4333_2_fwd_complex; r_4333_2_rvs_complex; r_4334_complex; r_4335_complex; r_4336_fwd_complex; r_4336_rvs_complex; r_4337_fwd_complex; r_4337_rvs_complex; r_4338_fwd_complex; r_4338_rvs_complex; r_4339_fwd_complex; r_4339_rvs_complex; r_4340_fwd_complex; r_4340_rvs_complex; r_4361_1_fwd_complex; r_4361_1_rvs_complex; r_4361_2_fwd_complex; r_4361_2_rvs_complex; r_4387_1_fwd_complex; r_4387_1_rvs_complex; r_4387_2_fwd_complex; r_4387_2_rvs_complex; r_4395_10_fwd_complex; r_4395_10_rvs_complex; r_4395_11_fwd_complex; r_4395_11_rvs_complex; r_4395_12_fwd_complex; r_4395_12_rvs_complex; r_4395_13_fwd_complex; r_4395_13_rvs_complex; r_4395_14_fwd_complex; r_4395_14_rvs_complex; r_4395_15_fwd_complex; r_4395_15_rvs_complex; r_4395_1_fwd_complex; r_4395_1_rvs_complex; r_4395_2_fwd_complex; r_4395_2_rvs_complex; r_4395_3_fwd_complex; r_4395_3_rvs_complex; r_4395_4_fwd_complex; r_4395_4_rvs_complex; r_4395_5_fwd_complex; r_4395_5_rvs_complex; r_4395_6_fwd_complex; r_4395_6_rvs_complex; r_4395_7_fwd_complex; r_4395_7_rvs_complex; r_4395_8_fwd_complex; r_4395_8_rvs_complex; r_4395_9_fwd_complex.
Boundary reactions, cytoplasm, leaves the system: r_4395_9_rvs_complex; r_4398_1_fwd_complex; r_4398_1_rvs_complex; r_4398_2_fwd_complex; r_4398_2_rvs_complex; r_4402_1_fwd_complex; r_4402_1_rvs_complex; r_4402_2_fwd_complex; r_4402_2_rvs_complex; r_4403_1_complex; r_4403_2_complex; r_4404_1_fwd_complex; r_4404_1_rvs_complex; r_4404_2_fwd_complex; r_4404_2_rvs_complex; r_4408_1_fwd_complex; r_4408_1_rvs_complex; r_4408_2_fwd_complex; r_4408_2_rvs_complex; r_4424_1_fwd_complex; r_4424_1_rvs_complex; r_4424_2_fwd_complex; r_4424_2_rvs_complex; r_4429_1_fwd_complex; r_4429_1_rvs_complex; r_4429_2_fwd_complex; r_4429_2_rvs_complex; r_4435_1_complex; r_4435_2_complex; r_4437_1_fwd_complex; r_4437_1_rvs_complex; r_4437_2_fwd_complex; r_4437_2_rvs_complex; r_4448_1_fwd_complex; r_4448_1_rvs_complex; r_4448_2_fwd_complex; r_4448_2_rvs_complex; r_4457_fwd_complex; r_4457_rvs_complex; r_4468_1_fwd_complex; r_4468_1_rvs_complex; r_4468_2_fwd_complex; r_4468_2_rvs_complex; r_4469_fwd_complex; r_4469_rvs_complex; r_4471_1_fwd_complex; r_4471_1_rvs_complex; r_4471_2_fwd_complex; r_4471_2_rvs_complex; r_4473_1_fwd_complex; r_4473_1_rvs_complex; r_4473_2_fwd_complex; r_4473_2_rvs_complex; r_4484_1_fwd_complex; r_4484_1_rvs_complex; r_4484_2_fwd_complex; r_4484_2_rvs_complex; r_4484_3_fwd_complex; r_4484_3_rvs_complex; r_4493_fwd_complex; r_4493_rvs_complex; r_4587_fwd_complex; r_4587_rvs_complex; r_4588_fwd_complex; r_4588_rvs_complex; r_4589_fwd_complex; r_4589_rvs_complex; r_4590_fwd_complex; r_4590_rvs_complex; r_4591_1_fwd_complex; r_4591_1_rvs_complex; r_4591_2_fwd_complex; r_4591_2_rvs_complex; r_4592_1_fwd_complex; r_4592_1_rvs_complex; r_4592_2_fwd_complex; r_4592_2_rvs_complex; r_4669_1_complex; r_4669_2_complex; r_4672_complex; r_4673_complex; r_4674_complex; r_4675_complex; r_4676_complex; r_4677_complex; r_4678_complex; r_4679_complex; r_4680_fwd_complex; r_4680_rvs_complex; r_4681_complex; r_4682_fwd_complex; r_4682_rvs_complex; r_4683_fwd_complex; r_4683_rvs_complex; r_4684_fwd_complex; r_4684_rvs_complex; r_4685_fwd_complex; r_4685_rvs_complex; r_4686_complex; r_4688_complex; r_4689_complex; r_4690_complex; r_4691_complex; r_4695_1_complex; r_4695_2_complex; r_4698_complex; r_4699_complex; r_4701_complex; r_4702_complex; r_4704_complex; r_4705_complex; r_4706_complex; r_4707_complex; r_4708_complex; r_4709_1_complex; r_4709_2_complex; r_4710_1_complex; r_4710_2_complex; r_4712_complex; sec_RAC_complex; sec_Sgt2_Get4_Get5_complex; sec_Get3_complex; sec_Dsk2p_Rad23p_Png1p_Uba1p_complex; sec_Dsk2p_Rad23p_Uba1p_complex; sec_Apl6p_Aps3p_Apm3p_Apl5p_Vam3p_Clc1p_Chc1p_Arf1p_Swa2p_Vps1p_complex; sec_Gga1p_Gga2p_Arf1p_Apl4p_Apl2p_Apm1p_Aps1p_Chc1p_Clc1p_Pep12p_Vps45p_Vps5p_Swa2p_complex; sec_Vps4p_Vps27p_Apl6p_Aps3p_Apm3p_Apl5p_Vam3p_complex; sec_Arf1p_Sec3p_Sec5p_Sec6p_Sec8p_Sec10p_Sec15p_Exo70p_Exo84p_Sec4p_Chc1p_Clc1p_complex; sec_Arf1p_Pep12p_Swa2p_Chc1p_Clc1p_Apl4p_Apl2p_Apm1p_Aps1p_complex; sec_Vps1p_Chc1p_Clc1p_complex; Mach_Ribosome_complex; Mach_Ribosome_Assembly_Factors_complex; Mach_proteasome_complex; dummyER_folding; dummyER_sp; dummy.
Boundary reactions, cytoplasm, closed by default: lipid backbone; lipid chain; YAL012W_misfolding; YAL035W_misfolding; YAL038W_misfolding; YAL054C_misfolding; YAL060W_misfolding; YAL061W_misfolding; YBL015W_misfolding; YBL068W_misfolding; YBL076C_misfolding; YBR001C_misfolding; YBR006W_misfolding; YBR011C_misfolding; YBR018C_misfolding; YBR019C_misfolding; YBR020W_misfolding; YBR022W_misfolding; YBR115C_misfolding; YBR121C_misfolding; YBR126C_misfolding; YBR149W_misfolding; YBR153W_misfolding; YBR166C_misfolding; YBR196C_misfolding; YBR205W_misfolding; YBR208C_misfolding; YBR213W_misfolding; YBR218C_misfolding; YBR222C_misfolding; YBR248C_misfolding; YBR256C_misfolding; YBR281C_misfolding; YCL018W_misfolding; YCL030C_misfolding; YCL040W_misfolding; YCR005C_misfolding; YCR012W_misfolding; YCR036W_misfolding; YCR105W_misfolding; YCR107W_misfolding; YDL022W_misfolding; YDL040C_misfolding; YDL045C_misfolding; YDL055C_misfolding; YDL090C_misfolding; YDL100C_misfolding; YDL103C_misfolding; YDL141W_misfolding; YDL166C_misfolding; YDL168W_misfolding; YDL182W_misfolding; YDL185W_misfolding; YDL219W_misfolding; YDL238C_misfolding; YDL243C_misfolding; YDL246C_misfolding; YDR001C_misfolding; YDR007W_misfolding; YDR017C_misfolding; YDR020C_misfolding; YDR023W_misfolding; YDR037W_misfolding; YDR047W_misfolding; YDR050C_misfolding; YDR051C_misfolding; YDR071C_misfolding; YDR072C_misfolding; YDR074W_misfolding; YDR111C_misfolding; YDR127W_misfolding; YDR147W_misfolding; YDR158W_misfolding; YDR226W_misfolding; YDR242W_misfolding; YDR248C_misfolding; YDR272W_misfolding; YDR287W_misfolding; YDR300C_misfolding; YDR305C_misfolding; YDR321W_misfolding; YDR341C_misfolding; YDR368W_misfolding; YDR380W_misfolding; YDR399W_misfolding; YDR400W_misfolding; YDR402C_misfolding; YDR403W_misfolding; YDR410C_misfolding; YDR428C_misfolding; YDR441C_misfolding; YDR502C_misfolding; YDR516C_misfolding; YDR531W_misfolding; YDR533C_misfolding; YDR539W_misfolding; YEL021W_misfolding; YEL029C_misfolding; YEL038W_misfolding; YEL041W_misfolding; YEL046C_misfolding; YEL047C_misfolding; YEL066W_misfolding; YEL070W_misfolding; YEL071W_misfolding; YER003C_misfolding; YER010C_misfolding; YER015W_misfolding; YER023W_misfolding; YER024W_misfolding; YER043C_misfolding; YER052C_misfolding; YER055C_misfolding; YER062C_misfolding; YER065C_misfolding; YER081W_misfolding; YER090W_misfolding; YER099C_misfolding; YER175C_misfolding; YFL022C_misfolding; YFL045C_misfolding; YFL053W_misfolding; YFL058W_misfolding; YFL059W_misfolding; YFL060C_misfolding; YFL061W_misfolding; YFR015C_misfolding; YFR025C_misfolding; YFR030W_misfolding; YFR044C_misfolding; YFR047C_misfolding; YFR053C_misfolding; YFR055W_misfolding; YGL009C_misfolding; YGL017W_misfolding; YGL037C_misfolding; YGL062W_misfolding; YGL067W_misfolding; YGL148W_misfolding; YGL154C_misfolding; YGL169W_misfolding; YGL184C_misfolding; YGL196W_misfolding; YGL202W_misfolding; YGL224C_misfolding; YGL234W_misfolding; YGL245W_misfolding; YGL248W_misfolding; YGR007W_misfolding; YGR019W_misfolding.
Boundary reactions, cytoplasm, closed by default: YGR061C_misfolding; YGR087C_misfolding; YGR088W_misfolding; YGR094W_misfolding; YGR124W_misfolding; YGR147C_misfolding; YGR155W_misfolding; YGR177C_misfolding; YGR185C_misfolding; YGR192C_misfolding; YGR194C_misfolding; YGR202C_misfolding; YGR204W_misfolding; YGR234W_misfolding; YGR240C_misfolding; YGR248W_misfolding; YGR254W_misfolding; YGR256W_misfolding; YGR264C_misfolding; YGR277C_misfolding; YHL011C_misfolding; YHL012W_misfolding; YHL032C_misfolding; YHR013C_misfolding; YHR018C_misfolding; YHR019C_misfolding; YHR020W_misfolding; YHR025W_misfolding; YHR026W_misfolding; YHR044C_misfolding; YHR046C_misfolding; YHR063C_misfolding; YHR068W_misfolding; YHR104W_misfolding; YHR109W_misfolding; YHR116W_misfolding; YHR128W_misfolding; YHR137W_misfolding; YHR144C_misfolding; YHR163W_misfolding; YHR174W_misfolding; YHR183W_misfolding; YHR201C_misfolding; YHR216W_misfolding; YIL002C_misfolding; YIL020C_misfolding; YIL053W_misfolding; YIL074C_misfolding; YIL078W_misfolding; YIL083C_misfolding; YIL107C_misfolding; YIL116W_misfolding; YIL145C_misfolding; YIL172C_misfolding; YIR027C_misfolding; YIR029W_misfolding; YIR031C_misfolding; YIR032C_misfolding; YIR034C_misfolding; YIR036C_misfolding; YJL005W_misfolding; YJL052W_misfolding; YJL060W_misfolding; YJL068C_misfolding; YJL088W_misfolding; YJL101C_misfolding; YJL121C_misfolding; YJL126W_misfolding; YJL130C_misfolding; YJL153C_misfolding; YJL155C_misfolding; YJL167W_misfolding; YJL216C_misfolding; YJL221C_misfolding; YJR009C_misfolding; YJR010W_misfolding; YJR024C_misfolding; YJR025C_misfolding; YJR049C_misfolding; YJR069C_misfolding; YJR078W_misfolding; YJR103W_misfolding; YJR109C_misfolding; YJR110W_misfolding; YJR130C_misfolding; YJR133W_misfolding; YJR137C_misfolding; YJR148W_misfolding; YJR149W_misfolding; YJR155W_misfolding; YJR159W_misfolding; YKL001C_misfolding; YKL019W_misfolding; YKL024C_misfolding; YKL035W_misfolding; YKL060C_misfolding; YKL067W_misfolding; YKL069W_misfolding; YKL088W_misfolding; YKL104C_misfolding; YKL127W_misfolding; YKL140W_misfolding; YKL152C_misfolding; YKL181W_misfolding; YKL182W_misfolding; YKL184W_misfolding; YKL211C_misfolding; YKL215C_misfolding; YKL216W_misfolding; YKL218C_misfolding; YKR067W_misfolding; YKR069W_misfolding; YKR076W_misfolding; YKR080W_misfolding; YKR089C_misfolding; YKR097W_misfolding; YLL018C_misfolding; YLL018C_A_misfolding; YLL057C_misfolding; YLL058W_misfolding; YLL062C_misfolding; YLR011W_misfolding; YLR017W_misfolding; YLR027C_misfolding; YLR028C_misfolding; YLR044C_misfolding; YLR058C_misfolding; YLR060W_misfolding; YLR070C_misfolding; YLR099C_misfolding; YLR133W_misfolding; YLR134W_misfolding; YLR143W_misfolding; YLR146C_misfolding; YLR153C_misfolding; YLR172C_misfolding; YLR174W_misfolding; YLR180W_misfolding; YLR189C_misfolding; YLR209C_misfolding; YLR231C_misfolding; YLR285W_misfolding; YLR303W_misfolding; YLR304C_misfolding; YLR345W_misfolding; YLR351C_misfolding; YLR359W_misfolding; YLR377C_misfolding; YLR410W_misfolding; YLR432W_misfolding.
Boundary reactions, cytoplasm, closed by default: YLR438W_misfolding; YLR446W_misfolding; YML022W_misfolding; YML035C_misfolding; YML056C_misfolding; YML070W_misfolding; YML100W_misfolding; YMR009W_misfolding; YMR020W_misfolding; YMR041C_misfolding; YMR084W_misfolding; YMR105C_misfolding; YMR113W_misfolding; YMR120C_misfolding; YMR165C_misfolding; YMR169C_misfolding; YMR170C_misfolding; YMR205C_misfolding; YMR208W_misfolding; YMR210W_misfolding; YMR217W_misfolding; YMR220W_misfolding; YMR246W_misfolding; YMR250W_misfolding; YMR251W_misfolding; YMR261C_misfolding; YMR271C_misfolding; YMR278W_misfolding; YMR289W_misfolding; YMR300C_misfolding; YMR303C_misfolding; YMR318C_misfolding; YMR322C_misfolding; YMR323W_misfolding; YNL009W_misfolding; YNL036W_misfolding; YNL045W_misfolding; YNL092W_misfolding; YNL104C_misfolding; YNL106C_misfolding; YNL117W_misfolding; YNL141W_misfolding; YNL191W_misfolding; YNL220W_misfolding; YNL229C_misfolding; YNL241C_misfolding; YNL247W_misfolding; YNL274C_misfolding; YNL277W_misfolding; YNL316C_misfolding; YNL331C_misfolding; YNL333W_misfolding; YNL334C_misfolding; YNL335W_misfolding; YNR012W_misfolding; YNR027W_misfolding; YNR033W_misfolding; YNR043W_misfolding; YNR050C_misfolding; YNR057C_misfolding; YNR058W_misfolding; YNR073C_misfolding; YOL049W_misfolding; YOL055C_misfolding; YOL058W_misfolding; YOL059W_misfolding; YOL061W_misfolding; YOL064C_misfolding; YOL066C_misfolding; YOL086C_misfolding; YOL097C_misfolding; YOL126C_misfolding; YOL136C_misfolding; YOL151W_misfolding; YOL157C_misfolding; YOL165C_misfolding; YOR025W_misfolding; YOR054C_misfolding; YOR109W_misfolding; YOR120W_misfolding; YOR126C_misfolding; YOR128C_misfolding; YOR143C_misfolding; YOR155C_misfolding; YOR163W_misfolding; YOR168W_misfolding; YOR180C_misfolding; YOR184W_misfolding; YOR202W_misfolding; YOR209C_misfolding; YOR236W_misfolding; YOR251C_misfolding; YOR278W_misfolding; YOR283W_misfolding; YOR303W_misfolding; YOR317W_misfolding; YOR335C_misfolding; YOR347C_misfolding; YOR360C_misfolding; YOR388C_misfolding; YOR391C_misfolding; YOR393W_misfolding; YPL023C_misfolding; YPL028W_misfolding; YPL061W_misfolding; YPL069C_misfolding; YPL088W_misfolding; YPL110C_misfolding; YPL117C_misfolding; YPL160W_misfolding; YPL214C_misfolding; YPL231W_misfolding; YPL258C_misfolding; YPL262W_misfolding; YPL273W_misfolding; YPL280W_misfolding; YPL281C_misfolding; YPR002W_misfolding; YPR033C_misfolding; YPR035W_misfolding; YPR074C_misfolding; YPR081C_misfolding; YPR118W_misfolding; YPR127W_misfolding; YPR128C_misfolding; YPR145W_misfolding; YPR160W_misfolding; YPR167C_misfolding; YPR184W_misfolding; YAL005C_misfolding; YBR102C_misfolding; YBR288C_misfolding; YDL058W_misfolding; YDL099W_misfolding; YDL195W_misfolding; YDL229W_misfolding; YDR166C_misfolding; YDR320C_misfolding; YEL022W_misfolding; YEL037C_misfolding; YER008C_misfolding; YFL005W_misfolding; YGL095C_misfolding; YGL206C_misfolding; YGL233W_misfolding; YGR167W_misfolding; YGR261C_misfolding; YGR285C_misfolding; YHR064C_misfolding; YIL068C_misfolding.